EMBL GEMs Micrococcus luteus NCTC 2665: Oxidative Phosphorylation
Organism: Micrococcus luteus NCTC 2665
10 reactions and 17 genes.
The model file names no subsystems; reactions are grouped by the subsystem or pathway that their identifiers have in BiGG, VMH, KEGG or MetaCyc, so a group may be only a fragment of its pathway.

- 2 H+ [cytosol] + 0.5 O2 [cytosol] + Ubiquinol-8 [cytosol] -> H2O [cytosol] + Ubiquinone-8 [cytosol] + 2 H+ [periplasm]. Cytochrome oxidase bd (ubiquinol-8: 2 protons) (periplasm), no gene assigned.
- L-Lactate + Ubiquinone-8 -> Pyruvate + Ubiquinol-8 in the cytosol. L-Lactate dehydrogenase (ubiquinone) (EC 1.1.2.3), encoded by WP_010080131.1 and WP_010080132.1 and WP_012751094.1.
- H2O + Pyruvate + Ubiquinone-8 -> Acetate + CO2 + Ubiquinol-8 in the cytosol. Pyruvate oxidase, encoded by WP_010079539.1.
- L-Lactate + Menaquinone 8 -> Menaquinol 8 + Pyruvate in the cytosol. L-Lactate dehydrogenase (menaquinone) (EC 1.1.2.3), encoded by WP_010080131.1 and WP_010080132.1 and WP_012751094.1.
- H+ + NADPH + Ubiquinone-8 -> NADP+ + Ubiquinol-8 in the cytosol. NADPH Quinone Reductase (Ubiquinone-8), encoded by WP_012750951.1.
- 2 H+ [cytosol] + Nitrate [cytosol] + Ubiquinol-8 [cytosol] -> H2O [cytosol] + Nitrite [cytosol] + Ubiquinone-8 [cytosol] + 2 H+ [extracellular space]. Nitrate reductase (Ubiquinol-8), no gene assigned.
- H+ + NADPH + Ubiquinone -> NADP+ + Ubiquinol in the cytosol. QRr, encoded by WP_010079460.1.
- H+ + NADPH + Oxidized thioredoxin -> NADP+ + Reduced thioredoxin in the cytosol. Thioredoxin reductase (NADPH) (EC 1.8.1.9), encoded by WP_010079734.1 or WP_010079736.1 or WP_010079783.1 or WP_012751112.1.
- 2 H+ [cytosol] + 2 Ferricytochrome c [cytosol] + Ubiquinol [cytosol] -> 2 H+ [extracellular space] + 2 Ferrocytochrome c C42H53FeN8O6S2 [cytosol] + Ubiquinone [cytosol]. CYO1a, encoded by WP_010078640.1 and WP_010078641.1 and WP_029248202.1.
- 0.5 O2 + 2 Ferrocytochrome c C42H53FeN8O6S2 -> H2O + 2 Ferricytochrome c in the cytosol. CYO1b, encoded by WP_010078633.1 and WP_010078709.1 and WP_036335598.1 and WP_046154732.1.